One subsystem of Lactobacillus salivarius strain 609_LSAL (Tjmoutinho/Lactobacillus), a genome-scale metabolic model of Ligilactobacillus salivarius: 6 reactions and 5 genes.
The model file names no subsystems; reactions are grouped by the subsystem or pathway that their identifiers have in BiGG, VMH, KEGG or MetaCyc, so a group may be only a fragment of its pathway.

1. (R)-Glycerate:NAD+ oxidoreductase, EC 1.1.1.60
   NAD + Glycerate <=> NADH + H+ + Tartronate semialdehyde  (cytosol)
   Genes: 1624_._26_._peg_._1231 or 1624_._26_._peg_._1231

2. (R)-Glycerate:NADP+ oxidoreductase, EC 1.1.1.60
   NADP + Glycerate <=> NADPH + H+ + Tartronate semialdehyde  (cytosol)
   Genes: 1624_._26_._peg_._1231 or 1624_._26_._peg_._1231

3. glycine synthase, EC 1.4.4.2, 1.8.1.4, 2.1.2.10
   NAD + Glycine + Tetrahydrofolate <=> NADH + CO2 + NH3 + 5-10-Methylenetetrahydrofolate  (cytosol)
   Genes: 1624_._26_._peg_._63

4. 4-hydroxy-2-oxoglutarate glyoxylate-lyase (pyruvate-forming), EC 4.1.3.16, 4.1.3.42
   4-Hydroxy-2-oxoglutarate <=> Pyruvate + Glyoxalate  (cytosol)
   Genes: (1624_._26_._peg_._1216 and 1624_._26_._peg_._1216) or 1624_._26_._peg_._1216

5. 2-Phosphoglycolate phosphohydrolase, EC 3.1.3.18
   H2O + 2-Phosphoglycolate => Phosphate + Glycolate  (cytosol)
   Genes: 1624_._26_._peg_._1173

6. hydroxypyruvate carboxy-lyase (glycolaldehyde-forming), EC 4.1.1.40
   H+ + Hydroxypyruvate <=> CO2 + Glycolaldehyde  (cytosol)
   Genes: 1624_._26_._peg_._1768

Genes: 1624_._26_._peg_._1231, 1624_._26_._peg_._63, 1624_._26_._peg_._1216, 1624_._26_._peg_._1173, 1624_._26_._peg_._1768

Subsystem: Glyoxylate and dicarboxylate metabolism